Glycosaminoglycan degradation in an organism or community that the file does not name
Subsystem of sve_target_model_sco (kaist-sbml/gem), a genome-scale metabolic model of an organism or community that the file does not name. It holds 4 reactions and 3 genes.

reaction | equation | compartment | EC | gene rule | PMID
R07809: R07809_c | H2O + (Gal)2(GlcNAc)2(S)1 ⇌ N-acetyl-D-galactosamine + (Gal)2(GlcNAc)1(S)1 | cytoplasm | - | SVEN_RS12005 | -
R07810: R07810_c | (Gal)2(GlcNAc)2(S)2 + H2O ⇌ N-acetyl-D-galactosamine + (Gal)2(GlcNAc)1(S)1 | cytoplasm | - | SVEN_RS12005 | -
R07807: R07807_c | H2O + (Gal)3(GlcNAc)2(S)2 ⇌ (Gal)2(GlcNAc)2(S)2 + D-Galactose | cytoplasm | - | SVEN_RS32735 | -
R07816: R07816_c | H2O + (GlcA)2(GlcNAc)2(S)2 ⇌ (GlcA)2(GlcNAc)1(S)2 + N-Acetyl-D-glucosamine | cytoplasm | - | SVEN_RS02765 | -